One subsystem of AGORA2 Enterococcus faecium UAA1019, a genome-scale metabolic model of Enterococcus faecium UAA1019, version 2.01: 4 reactions and 4 genes.

- Acetoacetate + ATP + CoA → Acetoacetyl-CoA + AMP + Diphosphate in the cytosol. Acetoacetyl Coenzyme A:Acetate Coa-Transferase (EC 6.2.1.16), encoded by unknown gene and U9Q_RS08250. Rhea 16120; KEGG R01357; MetaNetX MNXR95136.
- 2-Oxobutanoate + CoA → Formate + Propanoyl-CoA in the cytosol. 2-Oxobutanoate formate lyase (EC 2.3.1.54), encoded by U9Q_RS07025. MetaNetX MNXR3938.
- phosphate + Propanoyl-CoA → CoA + Propanoyl phosphate in the cytosol. Phosphate acetyltransferase (EC 2.3.1.8), encoded by U9Q_RS14115. MetaNetX MNXR4501.
- ADP + Propanoyl phosphate ⇌ ATP + Propionate in the cytosol. Propionate kinase (EC 2.7.2.1), encoded by U9Q_RS12960. MetaNetX MNXR4375.

Subsystem: Propanoate metabolism